One subsystem of KBase model GCF_000018145.1, a genome-scale metabolic model of Dinoroseobacter shibae DFL 12 = DSM 16493: 5 reactions and 7 genes.
The model file names no subsystems; reactions are grouped by the subsystem or pathway that their identifiers have in BiGG, VMH, KEGG or MetaCyc, so a group may be only a fragment of its pathway.

- NADH + H+ + 2 NO ⇌ H2O + NAD + Nitrous oxide in the cytosol. nitrous-oxide:NAD+ oxidoreductase (EC 1.7.1.14), encoded by DSHI_RS16135 or DSHI_RS16140. KEGG R02492.
- H+ + H2CO3 ⇌ H2O + CO2 in the cytosol. carbonate hydro-lyase (carbon-dioxide-forming) (EC 4.2.1.1), encoded by DSHI_RS16395. KEGG R00132.
- H2O + Cytochrome c3+ + NO ⇌ 2 H+ + Nitrite + Cytochrome c2+ in the cytosol. nitric-oxide:ferricytochrome-c oxidoreductase (EC 1.7.2.1), encoded by DSHI_RS16120. KEGG R00783.
- 3 NADH + 5 H+ + Nitrite → 2 H2O + 3 NAD + NH3 in the cytosol. ammonium-hydroxide:NADP+ oxidoreductase (EC 1.6.6.-, 1.7.1.15, 1.7.1.4), encoded by DSHI_RS08495 and DSHI_RS08485 and DSHI_RS08490.
- 3 NADPH + 5 H+ + Nitrite → 2 H2O + 3 NADP + NH3 in the cytosol. Nitrite reductase (NAD(P)H) (EC 1.7.1.4), encoded by DSHI_RS08485 or DSHI_RS08490.

Genes: DSHI_RS16135, DSHI_RS16140, DSHI_RS08495, DSHI_RS08485, DSHI_RS08490, DSHI_RS16395, DSHI_RS16120

Subsystem: Nitrogen metabolism